Bacteroides_plebeius_DSM_17135_SEED_model (LuisSoares/MMinte): Reactions with no subsystem (part 1 of 3)
Organism: Phocaeicola plebeius DSM 17135
348 reactions and 262 genes.

1. FACOAL160(ISO), EC 6.2.1.3
   ATP + CoA + fa6 => PPi + AMP + fa6coa  (cytosol_0)
   Genes: fig|484018.6.peg.2538 or fig|484018.6.peg.342 or fig|484018.6.peg.2537 or fig|484018.6.peg.2615 or fig|484018.6.peg.1184

2. 14-methyl-pentadecanoyl-ACP:[acyl-carrier-protein] transferase, EC 2.3.1.0
   CoA + 2 H+ + 14-methyl-pentadecanoyl-ACP <=> fa6coa + ACP  (cytosol_0)
   Genes: fig|484018.6.peg.2613

3. Acyl carrier protein acetyltransferase
   CoA + Myristoyl-ACP <=> Myristoyl-CoA + ACP  (cytosol_0)
   Genes: fig|484018.6.peg.2613

4. stearyl-ACP:[acyl-carrier-protein] transferase, EC 2.3.1.3
   CoA + H+ + Octodecanoyl-ACP <=> strcoa + ACP  (cytosol_0)
   Genes: fig|484018.6.peg.2613

5. 13-methyl-tetra-decanoyl-ACP:[acyl-carrier-protein] transferase, EC 2.3.1.0
   CoA + 2 H+ + 13-methyl-tetra-decanoyl-ACP <=> fa3coa + ACP  (cytosol_0)
   Genes: fig|484018.6.peg.2613

6. 2-methylbutanoyl-CoA:[acyl-carrier-protein] transferase, EC 2.3.1.0
   2-Methylbutyryl-CoA + ACP <=> CoA + H+ + 2-methylbutyryl-ACP  (cytosol_0)
   Genes: fig|484018.6.peg.2613

7. 4-methyl-3-oxo-hexanoyl-ACP:malonyl-[acyl-carrier-protein] C-acyltransferase (decarboxylating), EC 2.3.1.0
   Malonyl-acyl-carrierprotein- + 2-methylbutyryl-ACP => CO2 + ACP + 4-methyl-3-oxo-hexanoyl-ACP  (cytosol_0)
   Genes: fig|484018.6.peg.1148 and fig|484018.6.peg.1549

8. 2-methylpropionyl-CoA:[acyl-carrier-protein] transferase, EC 2.3.1.0
   Isobutyryl-CoA + ACP <=> CoA + H+ + isobutyryl-ACP  (cytosol_0)
   Genes: fig|484018.6.peg.2613

9. 2-methylpropionyl-ACP:malonyl-[acyl-carrier-protein] C-acyltransferase (decarboxylating), EC 2.3.1.0
   Malonyl-acyl-carrierprotein- + isobutyryl-ACP => CO2 + ACP + 4-methyl-3-oxo-pentanoyl-ACP  (cytosol_0)
   Genes: fig|484018.6.peg.1148 and fig|484018.6.peg.1549

10. 14-methyl-hexa-decanoyl-ACP:[acyl-carrier-protein] transferase, EC 2.3.1.0
   CoA + 2 H+ + 14-methyl-hexa-decanoyl-ACP <=> fa12coa + ACP  (cytosol_0)
   Genes: fig|484018.6.peg.2613

11. anteisoheptadecanoyl-glycerol-3-phosphate O-acyltransferase, EC 2.3.1.15
   fa12coa + Glycerol-3-phosphate => 1-anteisoheptadecanoyl-sn-glycerol 3-phosphate + CoA  (cytosol_0)
   Genes: unknown gene

12. anteisoheptadecanoyl-1-acylglycerol-3-phosphate O-acyltransferase, EC 2.3.1.51
   1-anteisoheptadecanoyl-sn-glycerol 3-phosphate + fa12coa => H+ + 1,2-dianteisoheptadecanoyl-sn-glycerol 3-phosphate + CoA  (cytosol_0)
   Genes: unknown gene

13. anteisoheptadecanoyl-Diacylglycerol kinase, EC 2.7.1.107
   ATP + 1,2-Dianteisoheptadecanoyl-sn-glycerol <=> ADP + 1,2-dianteisoheptadecanoyl-sn-glycerol 3-phosphate  (cytosol_0)
   Genes: fig|484018.6.peg.2599

14. anteisoheptadecanoyl-phosphatidate cytidylyltransferase, EC 2.7.7.41
   CTP + 1,2-dianteisoheptadecanoyl-sn-glycerol 3-phosphate <=> PPi + H+ + CDP-1,2-dianteisoheptadecanoylglycerol  (cytosol_0)
   Genes: fig|484018.6.peg.2208

15. anteisoheptadecanoyl-CDPdiacylglycerol-serine O-phosphatidyltransferase, EC 2.7.8.8
   L-Serine + CDP-1,2-dianteisoheptadecanoylglycerol => CMP + 2 H+ + Dianteisoheptadecanoylphosphatidylserine  (cytosol_0)
   Genes: fig|484018.6.peg.1095

16. anteisoheptadecanoyl-phosphatidylserine decarboxylase, EC 4.1.1.65
   2 H+ + Dianteisoheptadecanoylphosphatidylserine <=> CO2 + Dianteisoheptadecanoylphosphatidylethanolamine  (cytosol_0)
   Genes: fig|484018.6.peg.1094

17. GramNegativeBiomass auto biomass
   RNA transcription + 0.00309647 Fe2+ + 0.0250106 Bactoprenyl diphosphate + 0.00309647 Mn2+ + 0.00309647 FAD + 0.0761465 L-Cysteine + 0.010648 Phosphatidylglycerol dioctadecanoyl + 0.246697 L-Arginine + 0.0250106 Peptidoglycan polymer (n subunits) + 0.285438 L-Lysine + 0.135407 GTP + 0.010648 Diisoheptadecanoylphosphatidylglycerol + 0.00309647 2-Demethylmenaquinone 8 + Protein biosynthesis + 0.241799 L-Isoleucine + 0.00309647 Pyridoxal phosphate + 0.00309647 K+ + 0.00309647 Heme + 0.00309647 10-Formyltetrahydrofolate + 0.0908319 UTP + 0.200831 L-Asparagine + 0.00309647 Cu2+ + 0.00309647 ACP + 0.00309647 Sulfate + 0.010648 Dianteisoheptadecanoylphosphatidylethanolamine + 0.010648 phosphatidylethanolamine dioctadecanoyl + 0.120677 L-Tyrosine + 0.00309647 fe3 + 0.010648 Diisoheptadecanoylphosphatidylethanolamine + 0.0141952 dGTP + 0.00309647 GSH + 0.00309647 TPP + 0.00309647 NAD + 0.010648 Isoheptadecanoylcardiolipin (B. subtilis) + 0.179456 L-Serine + 0.00309647 S-Adenosyl-L-methionine + 0.00309647 Riboflavin + 0.211073 L-Threonine + 0.00309647 Calomide + 0.00309647 Ca2+ + 0.00309647 NADP + 35.5403 H2O + 0.427934 L-Alanine + 0.200831 L-Aspartate + 0.00309647 Zn2+ + 0.00309647 Ubiquinone-8 + 0.0841036 CTP + 0.50987 Glycine + 0.219088 L-Glutamine + 0.154519 L-Phenylalanine + 0.0250106 core oligosaccharide lipid A + 0.219088 L-Glutamate + 0.352233 L-Valine + 0.010648 Dianteisoheptadecanoylphosphatidylglycerol + 0.00309647 Tetrahydrofolate + 0.00309647 Siroheme + DNA replication + 0.00309647 CoA + 0.00309647 Putrescine + 0.00309647 Cl- + 0.0792636 L-Histidine + 0.010648 Anteisoheptadecanoylcardiolipin (B. subtilis) + 0.375389 L-Leucine + 0.00309647 Spermidine + 0.0178481 TTP + 0.0141952 dCTP + 40.1102 ATP + 0.0178481 dATP + 0.00309647 Co2+ + 0.0472019 L-Tryptophan + 0.00309647 Mg + 0.184355 L-Proline + 0.00309647 5-Methyltetrahydrofolate + 0.127801 L-Methionine + 0.010648 Stearoylcardiolipin (B. subtilis) + 0.00309647 Menaquinone 8 => 0.00309647 apo-ACP + 0.00309647 Cobinamide + 0.0250106 Peptidoglycan polymer (n-1 subunits) + 40 H+ + Biomass + 39.9969 Phosphate + 0.00309647 Dimethylbenzimidazole + 40 ADP + 0.484605 PPi  (cytosol_0)

18. Peptidoglycan subunit synthesis
   Undecaprenyl-diphospho-N-acetylmuramoyl--N-acetylglucosamine-L-ala-D-glu-meso-2-6-diaminopimeloyl-D-ala-D-ala + Peptidoglycan polymer (n-1 subunits) <=> Bactoprenyl diphosphate + Peptidoglycan polymer (n subunits)  (cytosol_0)
   Genes: fig|484018.6.peg.2683

19. anteisoheptadecanoyl-CDPdiacylglycerol:sn-glycerol-3-phosphate 3-phosphatidyltransferase, EC 2.7.8.5
   Glycerol-3-phosphate + CDP-1,2-dianteisoheptadecanoylglycerol => CMP + Dianteisoheptadecanoylphosphatidylglycerophosphate  (cytosol_0)
   Genes: unknown gene

20. anteisoheptadecanoyl-Phosphatidylglycerophosphate phosphohydrolase, EC 3.1.3.27
   H2O + Dianteisoheptadecanoylphosphatidylglycerophosphate => H+ + Dianteisoheptadecanoylphosphatidylglycerol + Phosphate  (cytosol_0)
   Genes: unknown gene

21. anteisoheptadecanoyl-cardiolipin synthase
   2 Dianteisoheptadecanoylphosphatidylglycerol <=> Glycerol + Anteisoheptadecanoylcardiolipin (B. subtilis)  (cytosol_0)
   Genes: fig|484018.6.peg.2228 or fig|484018.6.peg.57

22. stearoyl-cardiolipin synthase
   2 Phosphatidylglycerol dioctadecanoyl <=> Glycerol + Stearoylcardiolipin (B. subtilis)  (cytosol_0)
   Genes: fig|484018.6.peg.2228 or fig|484018.6.peg.57

23. Glycerophosphodiester phosphodiesterase (Glycerophosphoglycerol), EC 3.1.4.46
   H2O + Glycerophosphoglycerol <=> H+ + Glycerol-3-phosphate + Glycerol  (cytosol_0)
   Genes: fig|484018.6.peg.2090

24. Lysophospholipase L2 (2-acylglycerophosphotidate, n-C12:0), EC 3.1.1.5
   H2O + 2-dodecanoyl-sn-glycerol 3-phosphate <=> 2 H+ + Glycerol-3-phosphate + ddca  (cytosol_0)
   Genes: fig|484018.6.peg.3436

25. Lysophospholipase L1 (2-acylglycerophosphotidate, n-C12:0) (periplasm), EC 3.1.1.5
   H2O + 1-dodecanoyl-sn-glycerol 3-phosphate <=> H+ + Glycerol-3-phosphate + ddca  (cytosol_0)
   Genes: fig|484018.6.peg.3436

26. Lysophospholipase L2 (2-acylglycerophosphotidate, n-C18:1), EC 3.1.1.5
   H2O + 2-octadec-11-enoyl-sn-glycerol 3-phosphate <=> 2 H+ + Glycerol-3-phosphate + octadecenoate  (cytosol_0)
   Genes: fig|484018.6.peg.3436

27. Lysophospholipase L1 (2-acylglycerophosphotidate, n-C18:1) (periplasm), EC 3.1.1.5
   H2O + 1-octadec-11-enoyl-sn-glycerol 3-phosphate <=> 2 H+ + Glycerol-3-phosphate + octadecenoate  (cytosol_0)
   Genes: fig|484018.6.peg.3436

28. Lysophospholipase L1 (2-acylglycerophosphotidate, n-C16:0) (periplasm), EC 3.1.1.5
   H2O + 1-hexadecanoyl-sn-glycerol 3-phosphate <=> 2 H+ + Glycerol-3-phosphate + Palmitate  (cytosol_0)
   Genes: fig|484018.6.peg.3436

29. Lysophospholipase L2 (2-acylglycerophosphotidate, n-C18:0), EC 3.1.1.5
   H2O + 2-octadecanoyl-sn-glycerol 3-phosphate <=> 2 H+ + Glycerol-3-phosphate + ocdca  (cytosol_0)
   Genes: fig|484018.6.peg.3436

30. Lysophospholipase L1 (2-acylglycerophosphotidate, n-C18:0) (periplasm), EC 3.1.1.5
   H2O + 1-octadecanoyl-sn-glycerol 3-phosphate <=> H+ + Glycerol-3-phosphate + ocdca  (cytosol_0)
   Genes: fig|484018.6.peg.3436

31. Lysophospholipase L2 (2-acylglycerophosphotidate, n-C16:1), EC 3.1.1.5
   H2O + 2-hexadec-9-enoyl-sn-glycerol 3-phosphate <=> 2 H+ + Glycerol-3-phosphate + hexadecenoate  (cytosol_0)
   Genes: fig|484018.6.peg.3436

32. Lysophospholipase L2 (2-acylglycerophosphotidate, n-C16:0), EC 3.1.1.5
   H2O + 2-hexadecanoyl-sn-glycerol 3-phosphate <=> 2 H+ + Glycerol-3-phosphate + Palmitate  (cytosol_0)
   Genes: fig|484018.6.peg.3436

33. Lysophospholipase L2 (2-acylglycerophosphotidate, n-C14:0), EC 3.1.1.5
   H2O + 2-tetradecanoyl-sn-glycerol 3-phosphate <=> 2 H+ + Glycerol-3-phosphate + Myristic acid  (cytosol_0)
   Genes: fig|484018.6.peg.3436

34. Lysophospholipase L1 (2-acylglycerophosphotidate, n-C16:1) (periplasm), EC 3.1.1.5
   H2O + 1-hexadec-9-enoyl-sn-glycerol 3-phosphate <=> 2 H+ + Glycerol-3-phosphate + hexadecenoate  (cytosol_0)
   Genes: fig|484018.6.peg.3436

35. Lysophospholipase L1 (2-acylglycerophosphotidate, n-C14:0) (periplasm), EC 3.1.1.5
   H2O + 1-tetradecanoyl-sn-glycerol 3-phosphate <=> H+ + Glycerol-3-phosphate + Myristic acid  (cytosol_0)
   Genes: fig|484018.6.peg.3436

36. isoheptadecanoyl-CDPdiacylglycerol:sn-glycerol-3-phosphate 3-phosphatidyltransferase, EC 2.7.8.5
   CDP-1,2-diisoheptadecanoylglycerol + Glycerol-3-phosphate => CMP + Diisoheptadecanoylphosphatidylglycerophosphate  (cytosol_0)
   Genes: unknown gene

37. isoheptadecanoyl-Phosphatidylglycerophosphate phosphohydrolase, EC 3.1.3.27
   H2O + Diisoheptadecanoylphosphatidylglycerophosphate => Diisoheptadecanoylphosphatidylglycerol + H+ + Phosphate  (cytosol_0)
   Genes: unknown gene

38. isoheptadecanoyl-cardiolipin synthase
   2 Diisoheptadecanoylphosphatidylglycerol <=> Glycerol + Isoheptadecanoylcardiolipin (B. subtilis)  (cytosol_0)
   Genes: fig|484018.6.peg.2228 or fig|484018.6.peg.57

39. myristoyl-cardiolipin synthase
   2 Phosphatidylglycerol ditetradecanoyl <=> Glycerol + Myristoylcardiolipin (B. subtilis)  (cytosol_0)
   Genes: fig|484018.6.peg.2228 or fig|484018.6.peg.57

40. isohexadecanoyl-cardiolipin synthase
   2 Diisohexadecanoylphosphatidylglycerol <=> Glycerol + Isohexadecanoylcardiolipin (B. subtilis)  (cytosol_0)
   Genes: fig|484018.6.peg.2228 or fig|484018.6.peg.57

41. isopentadecanoyl-cardiolipin synthase
   2 Diisopentadecanoylphosphatidylglycerol <=> Glycerol + Isopentadecanoylcardiolipin (B. subtilis)  (cytosol_0)
   Genes: fig|484018.6.peg.2228 or fig|484018.6.peg.57

42. palmitoyl-cardiolipin synthase
   2 Phosphatidylglycerol dihexadecanoyl <=> Glycerol + Palmitoylcardiolipin (B. subtilis)  (cytosol_0)
   Genes: fig|484018.6.peg.2228 or fig|484018.6.peg.57

43. isotetradecanoyl-cardiolipin synthase
   2 Diisotetradecanoylphosphatidylglycerol <=> Glycerol + Isotetradecanoylcardiolipin (B. subtilis)  (cytosol_0)
   Genes: fig|484018.6.peg.2228 or fig|484018.6.peg.57

44. anteisopentadecanoyl-cardiolipin synthase
   2 Dianteisopentadecanoylphosphatidylglycerol <=> Glycerol + Anteisopentadecanoylcardiolipin (B. subtilis)  (cytosol_0)
   Genes: fig|484018.6.peg.2228 or fig|484018.6.peg.57

45. isoheptadecanoyl-glycerol-3-phosphate O-acyltransferase, EC 2.3.1.15
   Glycerol-3-phosphate + fa11coa => 1-isoheptadecanoyl-sn-glycerol 3-phosphate + CoA  (cytosol_0)
   Genes: unknown gene

46. isoheptadecanoyl-1-acylglycerol-3-phosphate O-acyltransferase, EC 2.3.1.51
   1-isoheptadecanoyl-sn-glycerol 3-phosphate + fa11coa => H+ + 1,2-diisoheptadecanoyl-sn-glycerol 3-phosphate + CoA  (cytosol_0)
   Genes: unknown gene

47. isoheptadecanoyl-Diacylglycerol kinase, EC 2.7.1.107
   ATP + 1,2-Diisoheptadecanoyl-sn-glycerol <=> ADP + 1,2-diisoheptadecanoyl-sn-glycerol 3-phosphate  (cytosol_0)
   Genes: fig|484018.6.peg.2599

48. isoheptadecanoyl-phosphatidate cytidylyltransferase, EC 2.7.7.41
   CTP + 1,2-diisoheptadecanoyl-sn-glycerol 3-phosphate <=> PPi + H+ + CDP-1,2-diisoheptadecanoylglycerol  (cytosol_0)
   Genes: fig|484018.6.peg.2208

49. isoheptadecanoyl-CDPdiacylglycerol-serine O-phosphatidyltransferase, EC 2.7.8.8
   L-Serine + CDP-1,2-diisoheptadecanoylglycerol => CMP + 2 H+ + Diisoheptadecanoylphosphatidylserine  (cytosol_0)
   Genes: fig|484018.6.peg.1095

50. isoheptadecanoyl-phosphatidylserine decarboxylase, EC 4.1.1.65
   2 H+ + Diisoheptadecanoylphosphatidylserine <=> CO2 + Diisoheptadecanoylphosphatidylethanolamine  (cytosol_0)
   Genes: fig|484018.6.peg.1094

51. Lysophospholipase L2 (2-acylglycerophosphoethanolamine, n-C14:0), EC 3.1.1.5
   H2O + 2-Acyl-sn-glycero-3-phosphoethanolamine tetradecanoyl <=> H+ + Glycerophosphoethanolamine + Myristic acid  (cytosol_0)
   Genes: fig|484018.6.peg.3436

52. Lysophospholipase L1 (2-acylglycerophosphoethanolamine, n-C16:1) (periplasm), EC 3.1.1.5
   H2O + 1-Acyl-sn-glycero-3-phosphoethanolamine hexadec-9-enoyl <=> H+ + Glycerophosphoethanolamine + hexadecenoate  (cytosol_0)
   Genes: fig|484018.6.peg.3436

53. Lysophospholipase L2 (2-acylglycerophosphoethanolamine, n-C12:0), EC 3.1.1.5
   H2O + 2-Acyl-sn-glycero-3-phosphoethanolamine dodecanoyl <=> H+ + Glycerophosphoethanolamine + ddca  (cytosol_0)
   Genes: fig|484018.6.peg.3436

54. Lysophospholipase L1 (2-acylglycerophosphoethanolamine, n-C18:1) (periplasm), EC 3.1.1.5
   H2O + L-2-Lysophosphatidylethanolamine <=> H+ + Glycerophosphoethanolamine + octadecenoate  (cytosol_0)
   Genes: fig|484018.6.peg.3436

55. Lysophospholipase L2 (2-acylglycerophosphoethanolamine, n-C16:0), EC 3.1.1.5
   H2O + 2-Acyl-sn-glycero-3-phosphoethanolamine (n-C16:0) <=> H+ + Palmitate + Glycerophosphoethanolamine  (cytosol_0)
   Genes: fig|484018.6.peg.3436

56. Lysophospholipase L1 (2-acylglycerophosphoglycerol, n-C16:0) (periplasm), EC 3.1.1.5
   H2O + 1-Acyl-sn-glycero-3-phosphoglycerol hexadecanoyl <=> H+ + Palmitate + Glycerophosphoglycerol  (cytosol_0)
   Genes: fig|484018.6.peg.3436

57. Lysophospholipase L2 (2-acylglycerophosphoglycerol, n-C16:0), EC 3.1.1.5
   H2O + 2-Acyl-sn-glycero-3-phosphoglycerol hexadecanoyl <=> H+ + Palmitate + Glycerophosphoglycerol  (cytosol_0)
   Genes: fig|484018.6.peg.3436

58. Lysophospholipase L1 (2-acylglycerophosphoethanolamine, n-C16:0) (periplasm), EC 3.1.1.5
   H2O + 1-Acyl-sn-glycero-3-phosphoethanolamine hexadecanoyl <=> H+ + Palmitate + Glycerophosphoethanolamine  (cytosol_0)
   Genes: fig|484018.6.peg.3436

59. Lysophospholipase L2 (2-acylglycerophosphoethanolamine, n-C18:1), EC 3.1.1.5
   H2O + 2-Acyl-sn-glycero-3-phosphoethanolamine octadec-11-enoyl <=> H+ + Glycerophosphoethanolamine + octadecenoate  (cytosol_0)
   Genes: fig|484018.6.peg.3436

60. Lysophospholipase L2 (2-acylglycerophosphoethanolamine, n-C18:0), EC 3.1.1.5
   H2O + 2-Acyl-sn-glycero-3-phosphoethanolamine (n-C18:0) <=> H+ + Glycerophosphoethanolamine + ocdca  (cytosol_0)
   Genes: fig|484018.6.peg.3436

61. Lysophospholipase L1 (2-acylglycerophosphoethanolamine, n-C14:0) (periplasm), EC 3.1.1.5
   H2O + 1-Acyl-sn-glycero-3-phosphoethanolamine tetradecanoyl <=> H+ + Glycerophosphoethanolamine + Myristic acid  (cytosol_0)
   Genes: fig|484018.6.peg.3436

62. Lysophospholipase L1 (2-acylglycerophosphoethanolamine, n-C12:0) (periplasm), EC 3.1.1.5
   H2O + 1-Acyl-sn-glycero-3-phosphoethanolamine dodecanoyl <=> H+ + Glycerophosphoethanolamine + ddca  (cytosol_0)
   Genes: fig|484018.6.peg.3436

63. Lysophospholipase L1 (2-acylglycerophosphoethanolamine, n-C14:1) (periplasm), EC 3.1.1.5
   H2O + 1-Acyl-sn-glycero-3-phosphoethanolamine tetradec-7-enoyl <=> H+ + Glycerophosphoethanolamine + tetradecenoate  (cytosol_0)
   Genes: fig|484018.6.peg.3436

64. Lysophospholipase L2 (2-acylglycerophosphoethanolamine, n-C16:1), EC 3.1.1.5
   H2O + 2-Acyl-sn-glycero-3-phosphoethanolamine hexadec-9-enoyl <=> H+ + Glycerophosphoethanolamine + hexadecenoate  (cytosol_0)
   Genes: fig|484018.6.peg.3436

65. Lysophospholipase L1 (2-acylglycerophosphoglycerol, n-C16:1) (periplasm), EC 3.1.1.5
   H2O + 1-Acyl-sn-glycero-3-phosphoglycerol hexadec-9-enoyl <=> H+ + Glycerophosphoglycerol + hexadecenoate  (cytosol_0)
   Genes: fig|484018.6.peg.3436

66. Lysophospholipase L2 (2-acylglycerophosphoglycerol, n-C12:0), EC 3.1.1.5
   H2O + 2-Acyl-sn-glycero-3-phosphoglycerol dodecanoyl <=> H+ + ddca + Glycerophosphoglycerol  (cytosol_0)
   Genes: fig|484018.6.peg.3436

67. Lysophospholipase L1 (2-acylglycerophosphoglycerol, n-C12:0) (periplasm), EC 3.1.1.5
   H2O + 1-Acyl-sn-glycero-3-phosphoglycerol dodecanoyl <=> H+ + ddca + Glycerophosphoglycerol  (cytosol_0)
   Genes: fig|484018.6.peg.3436

68. Lysophospholipase L1 (2-acylglycerophosphoglycerol, n-C18:0) (periplasm), EC 3.1.1.5
   H2O + 1-Acyl-sn-glycero-3-phosphoglycerol octadecanoyl <=> H+ + ocdca + Glycerophosphoglycerol  (cytosol_0)
   Genes: fig|484018.6.peg.3436

69. Lysophospholipase L2 (2-acylglycerophosphoglycerol, n-C18:0), EC 3.1.1.5
   H2O + 2-Acyl-sn-glycero-3-phosphoglycerol octadecanoyl <=> H+ + ocdca + Glycerophosphoglycerol  (cytosol_0)
   Genes: fig|484018.6.peg.3436

70. Phospholipase A2 (phosphatidylglycerol, n-C18:0) (periplasm), EC 3.1.1.4
   1-Acyl-sn-glycero-3-phosphoglycerol octadecanoyl + H+ + ocdca => H2O + Phosphatidylglycerol dioctadecanoyl  (cytosol_0)
   Genes: unknown gene

71. Phospholipase A1 (phosphatidate, n-C18:0) (periplasm), EC 3.1.1.32
   H+ + 2-octadecanoyl-sn-glycerol 3-phosphate + ocdca => H2O + 1,2-dioctadecanoyl-sn-glycerol 3-phosphate  (cytosol_0)
   Genes: unknown gene

72. CDP-diacylglycerol synthetase (n-C18:0), EC 2.7.7.41
   CTP + 1,2-dioctadecanoyl-sn-glycerol 3-phosphate <=> PPi + H+ + CDP-1,2-dioctadecanoylglycerol  (cytosol_0)
   Genes: fig|484018.6.peg.2208

73. Phosphatidylserine syntase (n-C18:0), EC 2.7.8.8
   L-Serine + CDP-1,2-dioctadecanoylglycerol => CMP + 2 H+ + phosphatidylserine dioctadecanoyl  (cytosol_0)
   Genes: fig|484018.6.peg.1095

74. Phosphatidylserine decarboxylase (n-C18:0), EC 4.1.1.65
   2 H+ + phosphatidylserine dioctadecanoyl <=> CO2 + phosphatidylethanolamine dioctadecanoyl  (cytosol_0)
   Genes: fig|484018.6.peg.1094

75. diacylglycerol kinase (n-C18:0), EC 2.7.1.107
   ATP + 1,2-Diacyl-sn-glycerol dioctadecanoyl <=> ADP + 1,2-dioctadecanoyl-sn-glycerol 3-phosphate  (cytosol_0)
   Genes: fig|484018.6.peg.2599

76. Lysophospholipase L1 (2-acylglycerophosphoglycerol, n-C14:1) (periplasm), EC 3.1.1.5
   H2O + 1-Acyl-sn-glycero-3-phosphoglycerol tetradec-7-enoyl <=> H+ + Glycerophosphoglycerol + tetradecenoate  (cytosol_0)
   Genes: fig|484018.6.peg.3436

77. Lysophospholipase L2 (2-acylglycerophosphoglycerol, n-C14:0), EC 3.1.1.5
   H2O + 2-Acyl-sn-glycero-3-phosphoglycerol tetradecanoyl <=> H+ + Glycerophosphoglycerol + Myristic acid  (cytosol_0)
   Genes: fig|484018.6.peg.3436

78. Lysophospholipase L2 (2-acylglycerophosphoglycerol, n-C18:1), EC 3.1.1.5
   H2O + 2-Acyl-sn-glycero-3-phosphoglycerol octadec-11-enoyl <=> H+ + Glycerophosphoglycerol + octadecenoate  (cytosol_0)
   Genes: fig|484018.6.peg.3436

79. Lysophospholipase L1 (2-acylglycerophosphoglycerol, n-C14:0) (periplasm), EC 3.1.1.5
   H2O + 1-Acyl-sn-glycero-3-phosphoglycerol tetradecanoyl <=> H+ + Glycerophosphoglycerol + Myristic acid  (cytosol_0)
   Genes: fig|484018.6.peg.3436

80. Lysophospholipase L1 (2-acylglycerophosphoglycerol, n-C18:1) (periplasm), EC 3.1.1.5
   H2O + 1-Acyl-sn-glycero-3-phosphoglycerol octadec-11-enoyl <=> H+ + Glycerophosphoglycerol + octadecenoate  (cytosol_0)
   Genes: fig|484018.6.peg.3436

81. Lysophospholipase L2 (2-acylglycerophosphoglycerol, n-C16:1), EC 3.1.1.5
   H2O + 2-Acyl-sn-glycero-3-phosphoglycerol hexadec-9-enoyl <=> H+ + Glycerophosphoglycerol + hexadecenoate  (cytosol_0)
   Genes: fig|484018.6.peg.3436

82. fatty-acid--CoA ligase (hexadecenoate), peroxisomal
   ATP + CoA + hexadecenoate => PPi + AMP + Hexadecenoyl-CoA  (cytosol_0)
   Genes: fig|484018.6.peg.2538 or fig|484018.6.peg.342 or fig|484018.6.peg.2537 or fig|484018.6.peg.2615 or fig|484018.6.peg.1184

83. fatty-acid--CoA ligase (octadecenoate)
   ATP + CoA + octadecenoate => PPi + AMP + Octadecenoyl-CoA  (cytosol_0)
   Genes: fig|484018.6.peg.2538 or fig|484018.6.peg.342 or fig|484018.6.peg.2537 or fig|484018.6.peg.2615 or fig|484018.6.peg.1184

84. 12-methyl-tetra-decanoyl-ACP:[acyl-carrier-protein] transferase, EC 2.3.1.0
   CoA + 2 H+ + 12-methyl-tetra-decanoyl-ACP <=> fa4coa + ACP  (cytosol_0)
   Genes: fig|484018.6.peg.2613

85. 12-methyl-tridecanoyl-ACP:[acyl-carrier-protein] transferase, EC 2.3.1.0
   CoA + 2 H+ + 12-methyl-tridecanoyl-ACP <=> fa1coa + ACP  (cytosol_0)
   Genes: fig|484018.6.peg.2613

86. 15-methyl-hexa-decanoyl-ACP:[acyl-carrier-protein] transferase, EC 2.3.1.0
   CoA + 2 H+ + 15-methyl-hexa-decanoyl-ACP <=> fa11coa + ACP  (cytosol_0)
   Genes: fig|484018.6.peg.2613

87. 3-methylbutanoyl-CoA:[acyl-carrier-protein] transferase, EC 2.3.1.0
   Isovaleryl-CoA + ACP <=> CoA + H+ + isovaleryl-ACP  (cytosol_0)
   Genes: fig|484018.6.peg.2613

88. 3-methylbutanoyl-ACP:malonyl-[acyl-carrier-protein] C-acyltransferase (decarboxylating), EC 2.3.1.0
   Malonyl-acyl-carrierprotein- + isovaleryl-ACP => CO2 + ACP + 5-methyl-3-oxo-hexanoyl-ACP  (cytosol_0)
   Genes: fig|484018.6.peg.1148 and fig|484018.6.peg.1549

89. fatty-acyl-ACP synthase (n-C14:0ACP), mitochondrial
   Myristoyl-ACP + H2O + ACP + 2 NADP + CO2 => 2 H+ + Dodecanoyl-ACP + Malonyl-acyl-carrierprotein- + 2 NADPH  (cytosol_0)
   Genes: unknown gene

90. 7-methyl-octanoyl-ACP:malonyl-[acyl-carrier-protein] C-acyltransferase (decarboxylating), EC 2.3.1.0
   Malonyl-acyl-carrierprotein- + 7-methyl-octanoyl-ACP => CO2 + ACP + 9-methyl-3-oxo-decanoyl-ACP  (cytosol_0)
   Genes: fig|484018.6.peg.1148 and fig|484018.6.peg.1549

91. 9-methyl-3-oxo-decanoyl-ACP:NADP+ oxidoreductase, EC 1.1.1.0
   NADPH + H+ + 9-methyl-3-oxo-decanoyl-ACP <=> NADP + 9-methyl-3-hydroxy-decanoyl-ACP  (cytosol_0)
   Genes: fig|484018.6.peg.139 or fig|484018.6.peg.383

92. 9-methyl-3-hydroxy-decanoyl-ACP hydro-lyase, EC 4.2.1.0
   9-methyl-3-hydroxy-decanoyl-ACP => H2O + 9-methyl-trans-dec-2-enoyl-ACP  (cytosol_0)
   Genes: unknown gene

93. 9-methyl-trans-dec-2-enoyl-ACP:NAD+ oxidoreductase (A-specific), EC 1.3.1.0
   NADH + H+ + 9-methyl-trans-dec-2-enoyl-ACP => NAD + 9-methyl-decanoyl-ACP  (cytosol_0)
   Genes: fig|484018.6.peg.2790

94. 9-methyl-decanoyl-ACP:malonyl-[acyl-carrier-protein] C-acyltransferase (decarboxylating), EC 2.3.1.0
   Malonyl-acyl-carrierprotein- + 9-methyl-decanoyl-ACP => CO2 + ACP + 11-methyl-3-oxo-dodecanoyl-ACP  (cytosol_0)
   Genes: fig|484018.6.peg.1148 and fig|484018.6.peg.1549

95. 11-methyl-3-oxo-dodecanoyl-ACP:NADP+ oxidoreductase, EC 1.1.1.0
   NADPH + H+ + 11-methyl-3-oxo-dodecanoyl-ACP <=> NADP + 11-methyl-3-hydroxy-dodecanoyl-ACP  (cytosol_0)
   Genes: fig|484018.6.peg.139 or fig|484018.6.peg.383

96. 11-methyl-3-hydroxy-dodecanoyl-ACP hydro-lyase, EC 4.2.1.0
   11-methyl-3-hydroxy-dodecanoyl-ACP => H2O + 11-methyl-trans-dodec-2-enoyl-ACP  (cytosol_0)
   Genes: unknown gene

97. 11-methyl-trans-dodec-2-enoyl-ACP:NAD+ oxidoreductase (A-specific), EC 1.3.1.0
   NADH + H+ + 11-methyl-trans-dodec-2-enoyl-ACP => NAD + 11-methyl-dodecanoyl-ACP  (cytosol_0)
   Genes: fig|484018.6.peg.2790

98. 11-methyl-dodecanoyl-ACP:malonyl-[acyl-carrier-protein] C-acyltransferase (decarboxylating), EC 2.3.1.0
   Malonyl-acyl-carrierprotein- + 11-methyl-dodecanoyl-ACP => CO2 + ACP + 13-methyl-3-oxo-tetra-decanoyl-ACP  (cytosol_0)
   Genes: fig|484018.6.peg.1148 and fig|484018.6.peg.1549

99. 13-methyl-3-oxo-tetra-decanoyl-ACP:NADP+ oxidoreductase, EC 1.1.1.0
   NADPH + H+ + 13-methyl-3-oxo-tetra-decanoyl-ACP <=> NADP + 13-methyl-3-hydroxy-tetra-decanoyl-ACP  (cytosol_0)
   Genes: fig|484018.6.peg.139 or fig|484018.6.peg.383

100. 13-methyl-3-hydroxy-tetra-decanoyl-ACP hydro-lyase, EC 4.2.1.0
   13-methyl-3-hydroxy-tetra-decanoyl-ACP => H2O + 13-methyl-trans-tetra-dec-2-enoyl-ACP  (cytosol_0)
   Genes: unknown gene

101. 13-methyl-trans-tetra-dec-2-enoyl-ACP:NAD+ oxidoreductase (A-specific), EC 1.3.1.0
   NADH + H+ + 13-methyl-trans-tetra-dec-2-enoyl-ACP => NAD + 13-methyl-tetra-decanoyl-ACP  (cytosol_0)
   Genes: fig|484018.6.peg.2790

102. 13-methyl-tetra-decanoyl-ACP:malonyl-[acyl-carrier-protein] C-acyltransferase (decarboxylating), EC 2.3.1.0
   Malonyl-acyl-carrierprotein- + 13-methyl-tetra-decanoyl-ACP => CO2 + ACP + 15-methyl-3-oxo-hexa-decanoyl-ACP  (cytosol_0)
   Genes: fig|484018.6.peg.1148 and fig|484018.6.peg.1549

103. 15-methyl-3-oxo-hexa-decanoyl-ACP:NADP+ oxidoreductase, EC 1.1.1.0
   NADPH + H+ + 15-methyl-3-oxo-hexa-decanoyl-ACP <=> NADP + 15-methyl-3-hydroxy-hexa-decanoyl-ACP  (cytosol_0)
   Genes: fig|484018.6.peg.139 or fig|484018.6.peg.383

104. 15-methyl-3-hydroxy-hexa-decanoyl-ACP hydro-lyase, EC 4.2.1.0
   15-methyl-3-hydroxy-hexa-decanoyl-ACP => H2O + 15-methyl-trans-hexa-dec-2-enoyl-ACP  (cytosol_0)
   Genes: unknown gene

105. 15-methyl-trans-hexa-dec-2-enoyl-ACP:NAD+ oxidoreductase (A-specific), EC 1.3.1.0
   NADH + H+ + 15-methyl-trans-hexa-dec-2-enoyl-ACP => NAD + 15-methyl-hexa-decanoyl-ACP  (cytosol_0)
   Genes: fig|484018.6.peg.2790

106. 6-methyl-octanoyl-ACP:malonyl-[acyl-carrier-protein] C-acyltransferase (decarboxylating), EC 2.3.1.0
   Malonyl-acyl-carrierprotein- + 6-methyl-octanoyl-ACP => CO2 + ACP + 8-methyl-3-oxo-decanoyl-ACP  (cytosol_0)
   Genes: fig|484018.6.peg.1148 and fig|484018.6.peg.1549